One subsystem of AGORA2 Escherichia coli S88, a genome-scale metabolic model of Escherichia coli S88, version 2.01: 15 reactions and 19 genes.

- 5-amino-1-(5-phospho-D-ribosyl)imidazole-4-carboxylate + H+ -> 5-amino-1-(5-phospho-D-ribosyl)imidazole + CO2 in the cytosol. 5aizc decarboxylase (EC 4.1.1.21), encoded by (ECS88_RS03555 and ECS88_RS03550) or ECS88_RS03550 or ECS88_RS03555.
- Adenosine + H2O + H+ -> Inosine + Ammonium in the cytosol. Adenosine Deaminase (EC 3.5.4.4), encoded by ECS88_RS09635.
- Inosine + phosphate <-> Hypoxanthine + alpha-D-Ribose 1-phosphate in the cytosol. Purine-Nucleoside Phosphorylase (Inosine) (EC 2.4.2.1, 2.4.2.15), encoded by ECS88_RS27030 or ECS88_RS14420.
- Deoxyinosine + phosphate <-> 2-Deoxy-D-ribose 1-phosphate + Hypoxanthine in the cytosol. Purine-Nucleoside Phosphorylase (Deoxyinosine) (EC 2.4.2.1, 2.4.2.4), encoded by ECS88_RS27030 or ECS88_RS14420.
- 2-deoxyadenosine + phosphate <-> 2-Deoxy-D-ribose 1-phosphate + Adenine in the cytosol. Purine-Nucleoside Phosphorylase (Deoxyadenosine) (EC 2.4.2.1), encoded by ECS88_RS27030 or ECS88_RS14420.
- Deoxyguanosine + phosphate <-> 2-Deoxy-D-ribose 1-phosphate + Guanine in the cytosol. Purine-Nucleoside Phosphorylase (Deoxyguanosine) (EC 2.4.2.1, 2.4.2.4), encoded by ECS88_RS27030 or ECS88_RS14420.
- Guanine + H2O + H+ -> Ammonium + Xanthine in the cytosol. Guanine Deaminase (EC 3.5.4.3), encoded by ECS88_RS17230.
- Diphosphate + Xanthosine 5-phosphate <-> 5-Phospho-alpha-D-ribose 1-diphosphate + Xanthine in the cytosol. Xanthine phosphoribosyltransferase, reversible (EC 2.4.2.22, 2.4.2.8), encoded by ECS88_RS01550 or ECS88_RS02230.
- H2O + NAD+ + Xanthine -> H+ + NADH + Urate in the cytosol. Xanthine:NAD+ Oxidoreductase (EC 1.17.1.4), encoded by ECS88_RS17150 and ECS88_RS17155 and ECS88_RS17145.
- Guanosine + phosphate <-> Guanine + alpha-D-Ribose 1-phosphate in the cytosol. Purine-Nucleoside Phosphorylase (Guanosine) (EC 2.4.2.1, 2.4.2.15), encoded by ECS88_RS27030 or ECS88_RS14420.
- Adenosine + H2O -> Adenine + D-ribose in the cytosol. adenosine hydrolase (EC 3.2.2.8), encoded by ECS88_RS12940 or ECS88_RS00980.
- Allantoin + H2O -> allantoate + H+ in the cytosol. allantoinase (EC 3.5.2.5), encoded by ECS88_RS03500.
- H2O + IMP -> Inosine + phosphate in the cytosol. 5-Nucleotidase (IMP) (EC 3.1.3.5, 3.1.3.99), encoded by ECS88_RS03335 or ECS88_RS23530 or ECS88_RS23535 or ECS88_RS23545.
- NAD+ + (-)-Ureidoglycolate -> H+ + NADH + Oxalureate in the cytosol. ureidoglycolate dehydrogenase (EC 1.1.1.154), encoded by ECS88_RS03525.
- NADP+ + (-)-Ureidoglycolate <-> H+ + NADPH + Oxalureate in the cytosol. (S)-urdglyc[c]:nad[c]P+ oxidoreductase (EC 1.1.1.154), encoded by ECS88_RS03525.

Genes: ECS88_RS03555, ECS88_RS03550, ECS88_RS09635, ECS88_RS12940, ECS88_RS00980, ECS88_RS03500, ECS88_RS17230, ECS88_RS03335, ECS88_RS23530, ECS88_RS23535, ECS88_RS23545, ECS88_RS27030, ECS88_RS14420, ECS88_RS03525, ECS88_RS01550, ECS88_RS02230, ECS88_RS17150, ECS88_RS17155, ECS88_RS17145

Subsystem: Purine catabolism